Pathway: Biosynthesis of cofactors - Solicola gregarius
KEGG pathway sgrg01240
Organism: Solicola gregarius (Prokaryotes > Bacteria > Actinomycetota > Solicola)
The steps and any description are KEGG's general ones. This genome's genes are matched to them by orthology.
Class: Pathway map

Heme biosynthesis, bacteria, glutamyl-tRNA => coproporphyrin III => heme (module M00926, complete in this genome):
1) L-Glutamyl-tRNA(Glu) => (S)-4-Amino-5-oxopentanoate. L-Glutamyl-tRNA(Glu) + NADPH + H+ <=> (S)-4-Amino-5-oxopentanoate + tRNA(Glu) + NADP+ (R04109, EC 1.2.1.70). Catalysed by glutamyl-tRNA reductase: L0C25_07645.
2) (S)-4-Amino-5-oxopentanoate => 5-Aminolevulinate. 5-Aminolevulinate <=> (S)-4-Amino-5-oxopentanoate (R02272, EC 5.4.3.8). Catalysed by glutamate-1-semialdehyde 2,1-aminomutase: hemL (L0C25_07590).
3) 5-Aminolevulinate => Porphobilinogen. 2 5-Aminolevulinate <=> Porphobilinogen + 2 H2O (R00036, EC 4.2.1.24). Catalysed by porphobilinogen synthase: hemB (L0C25_07630).
4) Porphobilinogen => Hydroxymethylbilane. 4 Porphobilinogen + H2O <=> Hydroxymethylbilane + 4 Ammonia (R00084, EC 2.5.1.61). Catalysed by hydroxymethylbilane synthase: hemC (L0C25_07640).
5) Hydroxymethylbilane => Uroporphyrinogen III. Hydroxymethylbilane <=> Uroporphyrinogen III + H2O (R03165, EC 4.2.1.75). Catalysed by uroporphyrinogen III methyltransferase / synthase: L0C25_07635.
6) Uroporphyrinogen III => Coproporphyrinogen III. Uroporphyrinogen III <=> Coproporphyrinogen III + 4 CO2 (R03197, EC 4.1.1.37). Catalysed by uroporphyrinogen decarboxylase: hemE (L0C25_19850).
7) Coproporphyrinogen III => Coproporphyrin III. Coproporphyrinogen III + 3 Oxygen <=> Coproporphyrin III + 3 Hydrogen peroxide (R04178, EC 1.3.3.15). Catalysed by protoporphyrinogen/coproporphyrinogen III oxidase: hemG (L0C25_19855).
8) Coproporphyrin III => Fe-coproporphyrin III. Fe-coproporphyrin III + 2 H+ <=> Coproporphyrin III + Fe2+ (R11329, EC 4.99.1.9). Catalysed by protoporphyrin/coproporphyrin ferrochelatase: L0C25_22570.
9) Fe-coproporphyrin III => Heme. Fe-coproporphyrin III + 2 Hydrogen peroxide <=> Heme + 2 CO2 + 4 H2O (R11522, EC 1.3.98.5). Catalysed by hydrogen peroxide-dependent heme synthase: L0C25_19860.

Siroheme biosynthesis, glutamyl-tRNA => siroheme (module M00846, complete in this genome):
1) L-Glutamyl-tRNA(Glu) => (S)-4-Amino-5-oxopentanoate. Reaction R04109 (L0C25_07645), as in step 1 of module M00926.
2) (S)-4-Amino-5-oxopentanoate => 5-Aminolevulinate. Reaction R02272 (hemL), as in step 2 of module M00926.
3) 5-Aminolevulinate => Porphobilinogen. Reaction R00036 (hemB), as in step 3 of module M00926.
4) Porphobilinogen => Hydroxymethylbilane. Reaction R00084 (hemC), as in step 4 of module M00926.
5) Hydroxymethylbilane => Uroporphyrinogen III. Reaction R03165 (L0C25_07635), as in step 5 of module M00926.
6) Uroporphyrinogen III => Precorrin 2. 2 S-Adenosyl-L-methionine + Uroporphyrinogen III <=> 2 S-Adenosyl-L-homocysteine + Precorrin 2 (R03194, EC 2.1.1.107). Catalysed by uroporphyrin-III C-methyltransferase / precorrin-2 dehydrogenase / sirohydrochlorin ferrochelatase: cobA (L0C25_21045); uroporphyrinogen III methyltransferase / synthase: L0C25_07635.
7) Precorrin 2 => Sirohydrochlorin. Precorrin 2 + NAD+ <=> Sirohydrochlorin + NADH + H+ (R03947, EC 1.3.1.76). Catalysed by uroporphyrin-III C-methyltransferase / precorrin-2 dehydrogenase / sirohydrochlorin ferrochelatase: cobA.
8) Sirohydrochlorin => Siroheme. Siroheme + 2 H+ <=> Fe2+ + Sirohydrochlorin (R02864, EC 4.99.1.4). Catalysed by uroporphyrin-III C-methyltransferase / precorrin-2 dehydrogenase / sirohydrochlorin ferrochelatase: cobA.

Tetrahydrofolate biosynthesis, GTP => THF (module M00126, complete in this genome):
1) GTP => Formamidopyrimidine nucleoside triphosphate. GTP + H2O <=> Formamidopyrimidine nucleoside triphosphate (R00428, EC 3.5.4.16). Catalysed by GTP cyclohydrolase IA: folE (L0C25_07990).
2) Formamidopyrimidine nucleoside triphosphate => 2,5-Diaminopyrimidine nucleoside triphosphate. Formamidopyrimidine nucleoside triphosphate + H2O <=> 2,5-Diaminopyrimidine nucleoside triphosphate + Formate (R05046, EC 3.5.4.16). Catalysed by GTP cyclohydrolase IA: folE.
3) 2,5-Diaminopyrimidine nucleoside triphosphate <=> 2,5-Diamino-6-(5'-triphosphoryl-3',4'-trihydroxy-2'-oxopentyl)-amino-4-oxopyrimidine (R05048, EC 3.5.4.16). Catalysed by GTP cyclohydrolase IA: folE.
4) 2,5-Diamino-6-(5'-triphosphoryl-3',4'-trihydroxy-2'-oxopentyl)-amino-4-oxopyrimidine => 7,8-Dihydroneopterin 3'-triphosphate. 7,8-Dihydroneopterin 3'-triphosphate + H2O <=> 2,5-Diamino-6-(5'-triphosphoryl-3',4'-trihydroxy-2'-oxopentyl)-amino-4-oxopyrimidine (R04639, EC 3.5.4.16). Catalysed by GTP cyclohydrolase IA: folE.
5) 7,8-Dihydroneopterin 3'-triphosphate => Dihydroneopterin phosphate. Reaction R04638. No gene is listed for this step.
6) Dihydroneopterin phosphate => 7,8-Dihydroneopterin. Reaction R04621. No gene is listed for this step.
- Alternative to steps 5-6: 7,8-Dihydroneopterin 3'-triphosphate => 7,8-Dihydroneopterin. 7,8-Dihydroneopterin 3'-triphosphate + 3 H2O <=> 7,8-Dihydroneopterin + 3 Orthophosphate (R04620, EC 3.1.3.1). Catalysed by alkaline phosphatase D: L0C25_19010, L0C25_21165.
7) 7,8-Dihydroneopterin => 6-(Hydroxymethyl)-7,8-dihydropterin. 7,8-Dihydroneopterin <=> Glycolaldehyde + 6-(Hydroxymethyl)-7,8-dihydropterin (R03504, EC 4.1.2.25). Catalysed by 7,8-dihydroneopterin aldolase/epimerase/oxygenase: folB (L0C25_07975).
8) 6-(Hydroxymethyl)-7,8-dihydropterin => 6-Hydroxymethyl-7,8-dihydropterin diphosphate. ATP + 6-(Hydroxymethyl)-7,8-dihydropterin <=> AMP + 6-Hydroxymethyl-7,8-dihydropterin diphosphate (R03503, EC 2.7.6.3). Catalysed by 2-amino-4-hydroxy-6-hydroxymethyldihydropteridine diphosphokinase: folK (L0C25_07970).
9) From the product of step 7: 6-(Hydroxymethyl)-7,8-dihydropterin => Dihydropteroate. 6-(Hydroxymethyl)-7,8-dihydropterin + 4-Aminobenzoate <=> Dihydropteroate + H2O (R03066, EC 2.5.1.15). Catalysed by dihydropteroate synthase: folP (L0C25_07985).
10) From the product of step 8: 6-Hydroxymethyl-7,8-dihydropterin diphosphate => Dihydropteroate. 6-Hydroxymethyl-7,8-dihydropterin diphosphate + 4-Aminobenzoate <=> Diphosphate + Dihydropteroate (R03067, EC 2.5.1.15). Catalysed by dihydropteroate synthase: folP.
11) Dihydropteroate => Dihydrofolate. ATP + Dihydropteroate + L-Glutamate <=> ADP + Orthophosphate + Dihydrofolate (R02237, EC 6.3.2.12, 6.3.2.17). Catalysed by dihydrofolate synthase / folylpolyglutamate synthase: L0C25_17380.
12) Dihydrofolate <=> Tetrahydrofolate. Tetrahydrofolate + NAD+ <=> Dihydrofolate + NADH + H+ (R00936, EC 1.5.1.3). Catalysed by dihydrofolate reductase: L0C25_18535. Alternatively: Tetrahydrofolate + NADP+ <=> Dihydrofolate + NADPH + H+ (R00939, EC 1.5.1.3). Catalysed by dihydrofolate reductase: L0C25_18535.

Pyrimidine ribonucleotide biosynthesis, UMP => UDP/UTP,CDP/CTP (module M00052, complete in this genome):
1) UMP <=> UDP. ATP + UMP <=> ADP + UDP (R00158, EC 2.7.4.22). Catalysed by uridylate kinase: pyrH (L0C25_18070).
2) UDP <=> UTP. ATP + UDP <=> ADP + UTP (R00156, EC 2.7.4.6). Catalysed by nucleoside-diphosphate kinase: ndk (L0C25_17395).
3) UTP => CTP. ATP + UTP + Ammonia <=> ADP + Orthophosphate + CTP (R00571, EC 6.3.4.2). Catalysed by CTP synthase: L0C25_22165. Alternatively: ATP + UTP + L-Glutamine + H2O <=> ADP + Orthophosphate + CTP + L-Glutamate (R00573, EC 6.3.4.2). Catalysed by CTP synthase: L0C25_22165.
4) CTP <=> CDP. ATP + CDP <=> ADP + CTP (R00570, EC 2.7.4.6). Catalysed by nucleoside-diphosphate kinase: ndk.

NAD biosynthesis, aspartate => quinolinate => NAD (module M00115, complete in this genome):
1) L-Aspartate => Iminoaspartate. L-Aspartate + Oxygen <=> Iminoaspartate + Hydrogen peroxide (R00481, EC 1.4.3.16). Catalysed by L-aspartate oxidase: L0C25_07870.
2) Iminoaspartate => Quinolinate. Quinolinate + 2 H2O + Orthophosphate <=> Iminoaspartate + Glycerone phosphate (R04292, EC 2.5.1.72). Catalysed by quinolinate synthase: nadA (L0C25_23435).
3) Quinolinate => Nicotinate D-ribonucleotide. Nicotinate D-ribonucleotide + Diphosphate + CO2 <=> Quinolinate + 5-Phospho-alpha-D-ribose 1-diphosphate (R03348, EC 2.4.2.19). Catalysed by nicotinate-nucleotide pyrophosphorylase (carboxylating): nadC (L0C25_07865).
4) Nicotinate D-ribonucleotide => Deamino-NAD+. ATP + Nicotinate D-ribonucleotide <=> Diphosphate + Deamino-NAD+ (R03005, EC 2.7.7.18). Catalysed by nicotinate-nucleotide adenylyltransferase: nadD (L0C25_17545).
5) Deamino-NAD+ => NAD+. ATP + Deamino-NAD+ + L-Glutamine + H2O <=> AMP + Diphosphate + NAD+ + L-Glutamate (R00257, EC 6.3.5.1). Catalysed by NAD+ synthase (glutamine-hydrolysing): L0C25_00375.

Pantothenate biosynthesis, valine/L-aspartate => pantothenate (module M00119, complete in this genome):
1) L-Valine <=> 3-Methyl-2-oxobutanoic acid. L-Valine + 2-Oxoglutarate <=> 3-Methyl-2-oxobutanoic acid + L-Glutamate (R01214, EC 2.6.1.42). Catalysed by branched-chain amino acid aminotransferase: L0C25_01535, L0C25_01540, L0C25_06130, L0C25_19960.
2) 3-Methyl-2-oxobutanoic acid => 2-Dehydropantoate. 5,10-Methylenetetrahydrofolate + 3-Methyl-2-oxobutanoic acid + H2O <=> Tetrahydrofolate + 2-Dehydropantoate (R01226, EC 2.1.2.11). Catalysed by 3-methyl-2-oxobutanoate hydroxymethyltransferase: panB (L0C25_00385).
3) 2-Dehydropantoate => (R)-Pantoate. (R)-Pantoate + NADP+ <=> 2-Dehydropantoate + NADPH + H+ (R02472, EC 1.1.1.169). Catalysed by 2-dehydropantoate 2-reductase: L0C25_06940.
4) New starting compound: L-Aspartate => beta-Alanine. L-Aspartate <=> beta-Alanine + CO2 (R00489, EC 4.1.1.11). Catalysed by aspartate 1-decarboxylase: L0C25_07875.
5) (R)-Pantoate + beta-Alanine => Pantothenate. ATP + (R)-Pantoate + beta-Alanine <=> AMP + Diphosphate + Pantothenate (R02473, EC 6.3.2.1). Catalysed by pantoate--beta-alanine ligase: panC (L0C25_07880).

Coenzyme A biosynthesis, pantothenate => CoA (module M00120, complete in this genome):
1) Pantothenate => D-4'-Phosphopantothenate. ATP + Pantothenate <=> ADP + D-4'-Phosphopantothenate (R03018, EC 2.7.1.33). Catalysed by type I pantothenate kinase: coaA (L0C25_14890); type III pantothenate kinase: L0C25_07860.
2) D-4'-Phosphopantothenate => (R)-4'-Phosphopantothenoyl-L-cysteine. CTP + D-4'-Phosphopantothenate + L-Cysteine <=> CMP + Diphosphate + (R)-4'-Phosphopantothenoyl-L-cysteine (R04231, EC 6.3.2.5). Catalysed by phosphopantothenoylcysteine decarboxylase / phosphopantothenate---cysteine ligase: coaBC (L0C25_22450).
3) (R)-4'-Phosphopantothenoyl-L-cysteine => Pantetheine 4'-phosphate. (R)-4'-Phosphopantothenoyl-L-cysteine <=> Pantetheine 4'-phosphate + CO2 (R03269, EC 4.1.1.36). Catalysed by phosphopantothenoylcysteine decarboxylase / phosphopantothenate---cysteine ligase: coaBC.
4) Pantetheine 4'-phosphate => Dephospho-CoA. ATP + Pantetheine 4'-phosphate <=> Diphosphate + Dephospho-CoA (R03035, EC 2.7.7.3). Catalysed by pantetheine-phosphate adenylyltransferase: coaD (L0C25_01030).
5) Dephospho-CoA => CoA. ATP + Dephospho-CoA <=> ADP + CoA (R00130, EC 2.7.1.24). Catalysed by dephospho-CoA kinase: coaE (L0C25_22750).

Adenine ribonucleotide biosynthesis, IMP => ADP,ATP (module M00049, complete in this genome):
1) IMP => N6-(1,2-Dicarboxyethyl)-AMP. GTP + IMP + L-Aspartate <=> GDP + Orthophosphate + N6-(1,2-Dicarboxyethyl)-AMP (R01135, EC 6.3.4.4). Catalysed by adenylosuccinate synthase: L0C25_13040.
2) N6-(1,2-Dicarboxyethyl)-AMP => AMP. N6-(1,2-Dicarboxyethyl)-AMP <=> Fumarate + AMP (R01083, EC 4.3.2.2). Catalysed by adenylosuccinate lyase: purB (L0C25_13110).
3) AMP => ADP. ATP + AMP <=> 2 ADP (R00127, EC 2.7.4.3). Catalysed by adenylate kinase: L0C25_14595.
4) ADP => ATP. ATP + NDP <=> ADP + Nucleoside triphosphate (R00331, EC 2.7.4.6). Catalysed by nucleoside-diphosphate kinase: ndk.

C1-unit interconversion, prokaryotes (module M00140, complete in this genome):
1) Tetrahydrofolate => 5,10-Methylenetetrahydrofolate. 5,10-Methylenetetrahydrofolate + Glycine + H2O <=> Tetrahydrofolate + L-Serine (R00945, EC 2.1.2.1). Catalysed by glycine hydroxymethyltransferase: L0C25_10135.
2) 5,10-Methylenetetrahydrofolate <=> 5,10-Methenyltetrahydrofolate. 5,10-Methylenetetrahydrofolate + NADP+ <=> 5,10-Methenyltetrahydrofolate + NADPH (R01220, EC 1.5.1.5). Catalysed by methylenetetrahydrofolate dehydrogenase (NADP+) / methenyltetrahydrofolate cyclohydrolase: L0C25_15305.
3) 5,10-Methenyltetrahydrofolate <=> 10-Formyltetrahydrofolate. 5,10-Methenyltetrahydrofolate + H2O <=> 10-Formyltetrahydrofolate + H+ (R01655, EC 3.5.4.9). Catalysed by methylenetetrahydrofolate dehydrogenase (NADP+) / methenyltetrahydrofolate cyclohydrolase: L0C25_15305; methenyltetrahydrofolate cyclohydrolase: L0C25_03755.
4) 10-Formyltetrahydrofolate => Tetrahydrofolate. Tetrahydrofolate + Formate + ATP <=> ADP + Orthophosphate + 10-Formyltetrahydrofolate (R00943, EC 6.3.4.3). Catalysed by formate--tetrahydrofolate ligase: L0C25_03750.

Lipoic acid biosynthesis, plants and bacteria, octanoyl-ACP => dihydrolipoyl-E2/H (module M00881, complete in this genome):
1) Octanoyl-[acp] => [Lipoyl-carrier protein E2]-N6-octanoyl-L-lysine. Octanoyl-[acp] + Lipoyl-carrier protein E2 <=> [Lipoyl-carrier protein E2]-N6-octanoyl-L-lysine + Acyl-carrier protein (R12427, EC 2.3.1.181). Catalysed by lipoyl(octanoyl) transferase: lipB (L0C25_23550).
2) [Lipoyl-carrier protein E2]-N6-octanoyl-L-lysine => Enzyme N6-(dihydrolipoyl)lysine. [Lipoyl-carrier protein E2]-N6-octanoyl-L-lysine + [Fe-S] cluster scaffold protein carrying a [4Fe-4S]2+ cluster + 2 S-Adenosyl-L-methionine + 2 Reduced [2Fe-2S] ferredoxin + 8 H+ <=> Enzyme N6-(dihydrolipoyl)lysine + [Fe-S] cluster scaffold protein + 2 Hydrogen sulfide + 4 Fe2+ + 2 L-Methionine + 2 5'-Deoxyadenosine + 2 Oxidized [2Fe-2S] ferredoxin (R12423, EC 2.8.1.8). Catalysed by lipoyl synthase: lipA (L0C25_23585).
3) From the substrate of step 1: Octanoyl-[acp] => [Glycine cleavage system H]-N6-octanoyl-L-lysine. Octanoyl-[acp] + Glycine cleavage system H <=> [Glycine cleavage system H]-N6-octanoyl-L-lysine + Acyl-carrier protein (R12428, EC 2.3.1.181). Catalysed by lipoyl(octanoyl) transferase: lipB.
4) [Glycine cleavage system H]-N6-octanoyl-L-lysine => Dihydrolipoylprotein. [Glycine cleavage system H]-N6-octanoyl-L-lysine + [Fe-S] cluster scaffold protein carrying a [4Fe-4S]2+ cluster + 2 S-Adenosyl-L-methionine + 2 Reduced [2Fe-2S] ferredoxin + 8 H+ <=> Dihydrolipoylprotein + [Fe-S] cluster scaffold protein + 2 Hydrogen sulfide + 4 Fe2+ + 2 L-Methionine + 2 5'-Deoxyadenosine + 2 Oxidized [2Fe-2S] ferredoxin (R12424, EC 2.8.1.8). Catalysed by lipoyl synthase: lipA.

Heme biosynthesis, plants and bacteria, glutamate => heme (module M00121, partly present):
1) L-Glutamate => L-Glutamyl-tRNA(Glu). tRNA(Glu) + L-Glutamate + ATP <=> L-Glutamyl-tRNA(Glu) + Diphosphate + AMP (R05578, EC 6.1.1.17). Catalysed by glutamyl-tRNA synthetase: gltX (L0C25_01185), gluQRS (L0C25_08030).
2) L-Glutamyl-tRNA(Glu) => (S)-4-Amino-5-oxopentanoate. Reaction R04109 (L0C25_07645), as in step 1 of module M00926.
3) (S)-4-Amino-5-oxopentanoate => 5-Aminolevulinate. Reaction R02272 (hemL), as in step 2 of module M00926.
4) 5-Aminolevulinate => Porphobilinogen. Reaction R00036 (hemB), as in step 3 of module M00926.
5) Porphobilinogen => Hydroxymethylbilane. Reaction R00084 (hemC), as in step 4 of module M00926.
6) Hydroxymethylbilane => Uroporphyrinogen III. Reaction R03165 (L0C25_07635), as in step 5 of module M00926.
7) Uroporphyrinogen III => Coproporphyrinogen III. Reaction R03197 (hemE), as in step 6 of module M00926.
8) Coproporphyrinogen III => Protoporphyrinogen IX. Reaction R03220 or R06895. No gene is listed for this step.
9) Protoporphyrinogen IX => Protoporphyrin. Protoporphyrinogen IX + 3 Oxygen <=> Protoporphyrin + 3 Hydrogen peroxide (R03222, EC 1.3.3.4). Catalysed by protoporphyrinogen/coproporphyrinogen III oxidase: hemG.
10) Protoporphyrin => Heme. Protoporphyrin + Fe2+ <=> Heme + 2 H+ (R00310, EC 4.98.1.1). Catalysed by protoporphyrin/coproporphyrin ferrochelatase: L0C25_22570.

Riboflavin biosynthesis, plants and bacteria, GTP => riboflavin/FMN/FAD (module M00125, partly present):
1) GTP => 2,5-Diamino-6-(5-phospho-D-ribosylamino)pyrimidin-4(3H)-one. GTP + 4 H2O <=> Formate + 2,5-Diamino-6-(5-phospho-D-ribosylamino)pyrimidin-4(3H)-one + 2 Orthophosphate (R00425, EC 3.5.4.25). Catalysed by 3,4-dihydroxy 2-butanone 4-phosphate synthase / GTP cyclohydrolase II: L0C25_22405.
2) 2,5-Diamino-6-(5-phospho-D-ribosylamino)pyrimidin-4(3H)-one => 5-Amino-6-(5'-phosphoribosylamino)uracil. 2,5-Diamino-6-(5-phospho-D-ribosylamino)pyrimidin-4(3H)-one + H2O <=> 5-Amino-6-(5'-phosphoribosylamino)uracil + Ammonia (R03459, EC 3.5.4.26). Catalysed by diaminohydroxyphosphoribosylaminopyrimidine deaminase / 5-amino-6-(5-phosphoribosylamino)uracil reductase: ribD (L0C25_22420).
3) 5-Amino-6-(5'-phosphoribosylamino)uracil => 5-Amino-6-(5'-phospho-D-ribitylamino)uracil. 5-Amino-6-(5'-phospho-D-ribitylamino)uracil + NADP+ <=> 5-Amino-6-(5'-phosphoribosylamino)uracil + NADPH + H+ (R03458, EC 1.1.1.193). Catalysed by diaminohydroxyphosphoribosylaminopyrimidine deaminase / 5-amino-6-(5-phosphoribosylamino)uracil reductase: ribD.
4) 5-Amino-6-(5'-phospho-D-ribitylamino)uracil => 5-Amino-6-(1-D-ribitylamino)uracil. Reaction R07280. No gene is listed for this step.
5) New starting compound: D-Ribulose 5-phosphate => L-3,4-Dihydroxybutan-2-one 4-phosphate. D-Ribulose 5-phosphate <=> L-3,4-Dihydroxybutan-2-one 4-phosphate + Formate (R07281, EC 4.1.99.12). Catalysed by 3,4-dihydroxy 2-butanone 4-phosphate synthase / GTP cyclohydrolase II: L0C25_22405.
6) 5-Amino-6-(1-D-ribitylamino)uracil + L-3,4-Dihydroxybutan-2-one 4-phosphate => 6,7-Dimethyl-8-(D-ribityl)lumazine. 5-Amino-6-(1-D-ribitylamino)uracil + L-3,4-Dihydroxybutan-2-one 4-phosphate <=> 6,7-Dimethyl-8-(D-ribityl)lumazine + 2 H2O + Orthophosphate (R04457, EC 2.5.1.78). Catalysed by 6,7-dimethyl-8-ribityllumazine synthase: ribH (L0C25_22400).
7) 6,7-Dimethyl-8-(D-ribityl)lumazine => Riboflavin. 2 6,7-Dimethyl-8-(D-ribityl)lumazine <=> Riboflavin + 5-Amino-6-(1-D-ribitylamino)uracil (R00066, EC 2.5.1.9). Catalysed by riboflavin synthase: L0C25_22415.
8) Riboflavin => FMN. ATP + Riboflavin <=> ADP + FMN (R00549, EC 2.7.1.26). Catalysed by riboflavin kinase / FMN adenylyltransferase: L0C25_18420.
9) FMN => FAD. ATP + FMN <=> Diphosphate + FAD (R00161, EC 2.7.7.2). Catalysed by riboflavin kinase / FMN adenylyltransferase: L0C25_18420.

Menaquinone biosynthesis, chorismate (+ polyprenyl-PP) => menaquinol (module M00116, partly present):
1) Chorismate <=> Isochorismate. Reaction R01717. No gene is listed for this step.
2) Isochorismate => 2-Succinyl-5-enolpyruvyl-6-hydroxy-3-cyclohexene-1-carboxylate. Isochorismate + 2-Oxoglutarate <=> 2-Succinyl-5-enolpyruvyl-6-hydroxy-3-cyclohexene-1-carboxylate + CO2 (R08165, EC 2.2.1.9). Catalysed by 2-succinyl-5-enolpyruvyl-6-hydroxy-3-cyclohexene-1-carboxylate synthase: menD (L0C25_14035).
3) 2-Succinyl-5-enolpyruvyl-6-hydroxy-3-cyclohexene-1-carboxylate => (1R,6R)-6-Hydroxy-2-succinylcyclohexa-2,4-diene-1-carboxylate. Reaction R08166. No gene is listed for this step.
4) (1R,6R)-6-Hydroxy-2-succinylcyclohexa-2,4-diene-1-carboxylate => 2-Succinylbenzoate. 2-Succinylbenzoate + H2O <=> (1R,6R)-6-Hydroxy-2-succinylcyclohexa-2,4-diene-1-carboxylate (R04031, EC 4.2.1.113). Catalysed by o-succinylbenzoate synthase: menC (L0C25_07405), L0C25_14010.
5) 2-Succinylbenzoate => 2-Succinylbenzoyl-CoA. ATP + 2-Succinylbenzoate + CoA <=> AMP + Diphosphate + 2-Succinylbenzoyl-CoA (R04030, EC 6.2.1.26). Catalysed by o-succinylbenzoate---CoA ligase: menE (L0C25_14000).
6) 2-Succinylbenzoyl-CoA => 1,4-Dihydroxy-2-naphthoyl-CoA. 2-Succinylbenzoyl-CoA <=> 1,4-Dihydroxy-2-naphthoyl-CoA + H2O (R07263, EC 4.1.3.36). Catalysed by naphthoate synthase: L0C25_11540.
7) 1,4-Dihydroxy-2-naphthoyl-CoA => 1,4-Dihydroxy-2-naphthoate. 1,4-Dihydroxy-2-naphthoyl-CoA + H2O <=> 1,4-Dihydroxy-2-naphthoate + CoA (R07262, EC 3.1.2.28). Catalysed by 1,4-dihydroxy-2-naphthoyl-CoA hydrolase: L0C25_09145.
8) 1,4-Dihydroxy-2-naphthoate + all-trans-Polyprenyl diphosphate => Demethylmenaquinol. all-trans-Polyprenyl diphosphate + 1,4-Dihydroxy-2-naphthoate <=> Demethylmenaquinol + Diphosphate + CO2 (R10757, EC 2.5.1.74). Catalysed by 1,4-dihydroxy-2-naphthoate polyprenyltransferase: L0C25_13995.
9) Demethylmenaquinol => Menaquinol. Demethylmenaquinol + S-Adenosyl-L-methionine <=> Menaquinol + S-Adenosyl-L-homocysteine (R09736, EC 2.1.1.163). Catalysed by demethylmenaquinone methyltransferase / 2-methoxy-6-polyprenyl-1,4-benzoquinol methylase: L0C25_14090.

De novo pyrimidine biosynthesis, glutamine (+ PRPP) => UMP (module M00051, partly present):
1) L-Glutamine => Carbamoyl phosphate. 2 ATP + L-Glutamine + HCO3- + H2O <=> 2 ADP + Orthophosphate + L-Glutamate + Carbamoyl phosphate (R00575, EC 6.3.5.5). Catalysed by carbamoyl-phosphate synthase large subunit: carB (L0C25_20310); carbamoyl-phosphate synthase small subunit: carA (L0C25_20305).
2) Carbamoyl phosphate => N-Carbamoyl-L-aspartate. Carbamoyl phosphate + L-Aspartate <=> Orthophosphate + N-Carbamoyl-L-aspartate (R01397, EC 2.1.3.2). Catalysed by aspartate carbamoyltransferase catalytic subunit: L0C25_20295.
3) N-Carbamoyl-L-aspartate => (S)-Dihydroorotate. (S)-Dihydroorotate + H2O <=> N-Carbamoyl-L-aspartate (R01993, EC 3.5.2.3). Catalysed by dihydroorotase: L0C25_05925, L0C25_20300.
4) (S)-Dihydroorotate => Orotate. (S)-Dihydroorotate + NAD+ <=> Orotate + H+ + NADH (R01869, EC 1.3.1.14). Catalysed by dihydroorotate dehydrogenase electron transfer subunit: L0C25_20315; dihydroorotate dehydrogenase (NAD+) catalytic subunit: L0C25_20320.
5) Orotate + 5-Phospho-alpha-D-ribose 1-diphosphate => Orotidine 5'-phosphate. Orotidine 5'-phosphate + Diphosphate <=> Orotate + 5-Phospho-alpha-D-ribose 1-diphosphate (R01870, EC 2.4.2.10). Catalysed by orotate phosphoribosyltransferase: pyrE (L0C25_12990).
6) Orotidine 5'-phosphate => UMP. Orotidine 5'-phosphate <=> UMP + CO2 (R00965, EC 4.1.1.23). Catalysed by orotidine-5'-phosphate decarboxylase: pyrF (L0C25_20325).

NAD biosynthesis, tryptophan => quinolinate => NAD (module M00912, partly present):
1) L-Tryptophan => L-Formylkynurenine. L-Tryptophan + Oxygen <=> L-Formylkynurenine (R00678, EC 1.13.11.11). Catalysed by tryptophan 2,3-dioxygenase: L0C25_13910, L0C25_18475.
2) L-Formylkynurenine => L-Kynurenine. Reaction R01959. No gene is listed for this step.
3) L-Kynurenine => 3-Hydroxy-L-kynurenine. Reaction R01960. No gene is listed for this step.
4) 3-Hydroxy-L-kynurenine => 3-Hydroxyanthranilate. 3-Hydroxy-L-kynurenine + H2O <=> 3-Hydroxyanthranilate + L-Alanine (R02668, EC 3.7.1.3). Catalysed by kynureninase: L0C25_18480.
5) 3-Hydroxyanthranilate => 2-Amino-3-carboxymuconate semialdehyde. Reaction R02665. No gene is listed for this step.
6) 2-Amino-3-carboxymuconate semialdehyde => Quinolinate. Quinolinate + H2O <=> 2-Amino-3-carboxymuconate semialdehyde (R04293). Non-enzymatic.
7) Quinolinate => Nicotinate D-ribonucleotide. Reaction R03348 (nadC), as in step 3 of module M00115.
8) Nicotinate D-ribonucleotide => Deamino-NAD+. Reaction R03005 (nadD), as in step 4 of module M00115.
9) Deamino-NAD+ => NAD+. Reaction R00257 (L0C25_00375), as in step 5 of module M00115.

Molybdenum cofactor biosynthesis, GTP => molybdenum cofactor (module M00880, partly present):
1) GTP => (8S)-3',8-Cyclo-7,8-dihydroguanosine 5'-triphosphate. GTP + S-Adenosyl-L-methionine + Reduced acceptor <=> (8S)-3',8-Cyclo-7,8-dihydroguanosine 5'-triphosphate + 5'-Deoxyadenosine + L-Methionine + Acceptor (R09394, EC 4.1.99.22). Catalysed by GTP 3',8-cyclase: moaA (L0C25_20980).
2) (8S)-3',8-Cyclo-7,8-dihydroguanosine 5'-triphosphate => Precursor Z. (8S)-3',8-Cyclo-7,8-dihydroguanosine 5'-triphosphate + H2O <=> Precursor Z + Diphosphate (R11372, EC 4.6.1.17). Catalysed by cyclic pyranopterin monophosphate synthase: moaC (L0C25_06065).
3) Precursor Z => Molybdopterin. Precursor Z + 2 Thiocarboxy-[sulfur-carrier protein] <=> Molybdopterin + 2 Sulfur-carrier protein (R09395, EC 2.8.1.12). Catalysed by molybdopterin synthase catalytic subunit: L0C25_03165.
4) Molybdopterin => Adenylated molybdopterin. Reaction R09726. No gene is listed for this step.
5) Adenylated molybdopterin => Molybdoenzyme molybdenum cofactor. Adenylated molybdopterin + Molybdate <=> Molybdoenzyme molybdenum cofactor + AMP + H2O (R09735, EC 2.10.1.1). Catalysed by molybdopterin molybdotransferase: L0C25_06070.

Thiamine biosynthesis, archaea, AIR (+ NAD+) => TMP/TPP (module M00896, partly present):
1) Glycine + NAD+ => ADP-5-ethyl-4-methylthiazole-2-carboxylate. Reaction R12026. No gene is listed for this step.
2) ADP-5-ethyl-4-methylthiazole-2-carboxylate => 2-(2-Carboxy-4-methylthiazol-5-yl)ethyl phosphate. Reaction R10711. No gene is listed for this step.
3) New starting compound: Aminoimidazole ribotide => 4-Amino-2-methyl-5-(phosphooxymethyl)pyrimidine. Reaction R03472. No gene is listed for this step.
4) 4-Amino-2-methyl-5-(phosphooxymethyl)pyrimidine => 4-Amino-5-hydroxymethyl-2-methylpyrimidine diphosphate. ATP + 4-Amino-2-methyl-5-(phosphooxymethyl)pyrimidine <=> ADP + 4-Amino-5-hydroxymethyl-2-methylpyrimidine diphosphate (R04509, EC 2.7.4.7). Catalysed by hydroxymethylpyrimidine/phosphomethylpyrimidine kinase: thiD (L0C25_01630).
5) 4-Amino-5-hydroxymethyl-2-methylpyrimidine diphosphate + 2-(2-Carboxy-4-methylthiazol-5-yl)ethyl phosphate => Thiamin monophosphate. 4-Amino-5-hydroxymethyl-2-methylpyrimidine diphosphate + 2-(2-Carboxy-4-methylthiazol-5-yl)ethyl phosphate <=> Thiamin monophosphate + Diphosphate + CO2 (R10712, EC 2.5.1.3). Catalysed by thiamine-phosphate pyrophosphorylase: thiE (L0C25_01635).
6) Thiamin monophosphate => Thiamin diphosphate. ATP + Thiamin monophosphate <=> ADP + Thiamin diphosphate (R00617, EC 2.7.4.16). Catalysed by thiamine-monophosphate kinase: L0C25_01055.

Further reactions:
- Hydrogenobyrinate a,c diamide => Cob(II)yrinate a,c diamide. Hydrogenobyrinate a,c diamide + Cobalt ion + ATP + H2O <=> Cob(II)yrinate a,c diamide + Orthophosphate + ADP + H+ (R05227, EC 6.6.1.2). Catalysed by cobaltochelatase CobS: L0C25_12270; cobaltochelatase CobT: L0C25_12265.
- Malonyl-[acp] methyl ester => 3-Ketoglutaryl-[acp] methyl ester. Malonyl-[acp] methyl ester + Malonyl-[acyl-carrier protein] <=> 3-Ketoglutaryl-[acp] methyl ester + CO2 + Acyl-carrier protein (R10115, EC 2.3.1.179). Catalysed by 3-oxoacyl-[acyl-carrier-protein] synthase II: fabF (L0C25_00590).
- 3-Ketoglutaryl-[acp] methyl ester => 3-Hydroxyglutaryl-[acp] methyl ester. 3-Ketoglutaryl-[acp] methyl ester + NADPH + H+ <=> 3-Hydroxyglutaryl-[acp] methyl ester + NADP+ (R10116, EC 1.1.1.100). Catalysed by 3-oxoacyl-[acyl-carrier protein] reductase: L0C25_12765, fabG (L0C25_13625), fabG (L0C25_16325), L0C25_19245, L0C25_20450, L0C25_20925.
- Glutaryl-[acp] methyl ester => 3-Ketopimeloyl-[acp] methyl ester. Glutaryl-[acp] methyl ester + Malonyl-[acyl-carrier protein] <=> 3-Ketopimeloyl-[acp] methyl ester + CO2 + Acyl-carrier protein (R10119, EC 2.3.1.179). Catalysed by 3-oxoacyl-[acyl-carrier-protein] synthase II: fabF.
- 3-Ketopimeloyl-[acp] methyl ester => 3-Hydroxypimeloyl-[acp] methyl ester. 3-Ketopimeloyl-[acp] methyl ester + NADPH + H+ <=> 3-Hydroxypimeloyl-[acp] methyl ester + NADP+ (R10120, EC 1.1.1.100). Catalysed by 3-oxoacyl-[acyl-carrier protein] reductase: L0C25_12765, fabG, L0C25_19245, L0C25_20450, L0C25_20925.
- 2-Methoxy-6-all-trans-polyprenyl-1,4-benzoquinol => 5-Methoxy-2-methyl-3-(all-trans-polyprenyl)benzene-1,4-diol. S-Adenosyl-L-methionine + 2-Methoxy-6-all-trans-polyprenyl-1,4-benzoquinol <=> S-Adenosyl-L-homocysteine + 5-Methoxy-2-methyl-3-(all-trans-polyprenyl)benzene-1,4-diol (R09737, EC 2.1.1.201). Catalysed by demethylmenaquinone methyltransferase / 2-methoxy-6-polyprenyl-1,4-benzoquinol methylase: L0C25_14090.
- Cob(II)yrinate a,c diamide => Adenosyl cobyrinate a,c diamide. 2 ATP + 2 Cob(II)yrinate a,c diamide + [Reduced NADPH---hemoprotein reductase] <=> 2 Triphosphate + 2 Adenosyl cobyrinate a,c diamide + [Oxidized NADPH---hemoprotein reductase] (R12184, EC 2.5.1.17). Catalysed by cob(I)alamin adenosyltransferase: L0C25_02545, L0C25_07315.
- N1-(5-Phospho-alpha-D-ribosyl)-5,6-dimethylbenzimidazole => alpha-Ribazole. N1-(5-Phospho-alpha-D-ribosyl)-5,6-dimethylbenzimidazole + H2O <=> alpha-Ribazole + Orthophosphate (R04594, EC 3.1.3.73). Catalysed by ribonuclease H / adenosylcobalamin/alpha-ribazole phosphatase: L0C25_00445.
- D-Fructose 6-phosphate => D-Mannose 6-phosphate. D-Mannose 6-phosphate <=> D-Fructose 6-phosphate (R00772, EC 5.3.1.8). Catalysed by mannose-6-phosphate isomerase: manA (L0C25_10040).
- D-Mannose 1-phosphate => GDP-mannose. GTP + D-Mannose 1-phosphate <=> Diphosphate + GDP-mannose (R00885, EC 2.7.7.13). Catalysed by mannose-1-phosphate guanylyltransferase: L0C25_15960.
- D-Glucose 1-phosphate => UDP-glucose. UTP + D-Glucose 1-phosphate <=> Diphosphate + UDP-glucose (R00289, EC 2.7.7.9). Catalysed by UTP--glucose-1-phosphate uridylyltransferase: L0C25_06075.
- 2-Oxo-3-hydroxy-4-phosphobutanoate <=> O-Phospho-4-hydroxy-L-threonine. O-Phospho-4-hydroxy-L-threonine + 2-Oxoglutarate <=> 2-Oxo-3-hydroxy-4-phosphobutanoate + L-Glutamate (R05085, EC 2.6.1.52). Catalysed by phosphoserine aminotransferase: serC (L0C25_06405).
- Pyridoxine phosphate => Pyridoxal phosphate. Pyridoxine phosphate + Oxygen <=> Hydrogen peroxide + Pyridoxal phosphate (R00278, EC 1.4.3.5). Catalysed by pyridoxamine 5'-phosphate oxidase: pdxH (L0C25_06380).
- (2S)-2-Phospholactate => (2S)-Lactyl-2-diphospho-5'-guanosine. (2S)-2-Phospholactate + GTP <=> (2S)-Lactyl-2-diphospho-5'-guanosine + Diphosphate (R09397, EC 2.7.7.68). Catalysed by 2-phospho-L-lactate/phosphoenolpyruvate guanylyltransferase: cofC (L0C25_01095).
- (2S)-Lactyl-2-diphospho-5'-guanosine + 7,8-Didemethyl-8-hydroxy-5-deazariboflavin => Coenzyme F420-0. 7,8-Didemethyl-8-hydroxy-5-deazariboflavin + (2S)-Lactyl-2-diphospho-5'-guanosine <=> Coenzyme F420-0 + GMP (R09398, EC 2.7.8.28). Catalysed by LPPG:FO 2-phospho-L-lactate transferase: cofD (L0C25_15970).
- 6-Amino-6-deoxyfutalosine => Futalosine. 6-Amino-6-deoxyfutalosine + H2O <=> Futalosine + Ammonia (R10695, EC 3.5.4.40). Catalysed by aminodeoxyfutalosine deaminase: add (L0C25_21590).
- 3-Aminopropanal => beta-Alanine. 3-Aminopropanal + NAD+ + H2O <=> beta-Alanine + NADH + H+ (R00904, EC 1.2.1.3). Catalysed by aldehyde dehydrogenase (NAD+): L0C25_09380, L0C25_15665.
- D-Ribose 5-phosphate + D-Glyceraldehyde 3-phosphate + L-Glutamine => Pyridoxal phosphate. D-Ribose 5-phosphate + D-Glyceraldehyde 3-phosphate + L-Glutamine <=> Pyridoxal phosphate + L-Glutamate + 3 H2O + Orthophosphate (R10089, EC 4.3.3.6). Catalysed by pyridoxal 5'-phosphate synthase pdxS subunit: pdxS (L0C25_20020).
- Phylloquinone => Phylloquinol. Phylloquinone + NADH + H+ <=> Phylloquinol + NAD+ (R03816, EC 1.6.5.2). Catalysed by NAD(P)H dehydrogenase (quinone): L0C25_09315; NAD(P)H dehydrogenase (quinone): wrbA (L0C25_03365), wrbA (L0C25_04305), wrbA (L0C25_17500); NAD(P)H dehydrogenase (quinone): L0C25_11260.
- Heme => Heme O. Heme + H2O + trans,trans-Farnesyl diphosphate <=> Heme O + Diphosphate (R07411, EC 2.5.1.141). Catalysed by heme o synthase: L0C25_20655.
- Heme O => Heme A. Heme O + H2O + 2 Acceptor <=> Heme A + 2 Reduced acceptor (R07412, EC 1.17.99.9). Catalysed by heme a synthase: L0C25_20710.
- GTP => 7,8-Dihydroneopterin 3'-triphosphate. GTP + H2O <=> 7,8-Dihydroneopterin 3'-triphosphate + Formate (R00424, EC 3.5.4.16). Catalysed by GTP cyclohydrolase IA: folE.
- 4-Methyl-5-(2-phosphooxyethyl)thiazole + 4-Amino-5-hydroxymethyl-2-methylpyrimidine diphosphate => Thiamin monophosphate. 4-Amino-5-hydroxymethyl-2-methylpyrimidine diphosphate + 4-Methyl-5-(2-phosphooxyethyl)thiazole <=> Diphosphate + Thiamin monophosphate (R03223, EC 2.5.1.3). Catalysed by thiamine-phosphate pyrophosphorylase: thiE.
- Menaquinone => Menaquinol. Menaquinone + H+ + NADH <=> Menaquinol + NAD+ (R02964, EC 1.6.5.2). Catalysed by NAD(P)H dehydrogenase (quinone): L0C25_09315; NAD(P)H dehydrogenase (quinone): wrbA; NAD(P)H dehydrogenase (quinone): L0C25_11260.
- NAD+ => NADP+. ATP + NAD+ <=> ADP + NADP+ (R00104, EC 2.7.1.23). Catalysed by NAD+ kinase: L0C25_22190.
- Dihydrofolate <=> Folate. Dihydrofolate + NAD+ <=> Folate + NADH + H+ (R02235, EC 1.5.1.3). Catalysed by dihydrofolate reductase: L0C25_18535.
- Folate => Tetrahydrofolate. Tetrahydrofolate + 2 NAD+ <=> Folate + 2 NADH + 2 H+ (R00937, EC 1.5.1.3). Catalysed by dihydrofolate reductase: L0C25_18535.
- Tetrahydrofolate <=> THF-L-glutamate. ATP + Tetrahydrofolate + L-Glutamate <=> ADP + Orthophosphate + THF-L-glutamate (R00942, EC 6.3.2.17). Catalysed by dihydrofolate synthase / folylpolyglutamate synthase: L0C25_17380.
- Folate => Tetrahydrofolate. Tetrahydrofolate + 2 NADP+ <=> Folate + 2 NADPH + 2 H+ (R00940, EC 1.5.1.3). Catalysed by dihydrofolate reductase: L0C25_18535.
- Dihydrofolate <=> Folate. Dihydrofolate + NADP+ <=> Folate + NADPH + H+ (R02236, EC 1.5.1.3). Catalysed by dihydrofolate reductase: L0C25_18535.
- Thiamine => 5-(2-Hydroxyethyl)-4-methylthiazole + 4-Amino-5-hydroxymethyl-2-methylpyrimidine. Thiamine + H2O <=> 4-Amino-5-hydroxymethyl-2-methylpyrimidine + 5-(2-Hydroxyethyl)-4-methylthiazole + H+ (R02133, EC 3.5.99.2). Catalysed by thiaminase (transcriptional activator TenA): L0C25_01625.
- 4-Amino-5-hydroxymethyl-2-methylpyrimidine => 4-Amino-2-methyl-5-(phosphooxymethyl)pyrimidine. ATP + 4-Amino-5-hydroxymethyl-2-methylpyrimidine <=> ADP + 4-Amino-2-methyl-5-(phosphooxymethyl)pyrimidine (R03471, EC 2.7.1.49). Catalysed by hydroxymethylpyrimidine/phosphomethylpyrimidine kinase: thiD.
- 5-(2-Hydroxyethyl)-4-methylthiazole => 4-Methyl-5-(2-phosphooxyethyl)thiazole. ATP + 5-(2-Hydroxyethyl)-4-methylthiazole <=> ADP + 4-Methyl-5-(2-phosphooxyethyl)thiazole (R04448, EC 2.7.1.50). Catalysed by hydroxyethylthiazole kinase: thiM (L0C25_01640).
- Enzyme N6-(dihydrolipoyl)lysine <=> Enzyme N6-(lipoyl)lysine. Enzyme N6-(dihydrolipoyl)lysine + NAD+ <=> Enzyme N6-(lipoyl)lysine + NADH + H+ (R07618, EC 1.8.1.4). Catalysed by dihydrolipoyl dehydrogenase: lpdA (L0C25_12815), lpdA (L0C25_23510).
- Pyridoxal <=> Pyridoxal phosphate. ATP + Pyridoxal <=> ADP + Pyridoxal phosphate (R00174, EC 2.7.1.35). Catalysed by pyridoxine kinase: pdxY (L0C25_23200).
- L-Methionine => S-Adenosyl-L-methionine. Orthophosphate + Diphosphate + S-Adenosyl-L-methionine <=> ATP + L-Methionine + H2O (R00177, EC 2.5.1.6). Catalysed by S-adenosylmethionine synthetase: metK (L0C25_22445).
- Nicotinamide => Nicotinate. Nicotinamide + H2O <=> Nicotinate + Ammonia (R01268, EC 3.5.1.19). Catalysed by nicotinamidase/pyrazinamidase: L0C25_04300, L0C25_16500.
- Nicotinate => Nicotinate D-ribonucleotide. Nicotinate D-ribonucleotide + Diphosphate + ADP + Orthophosphate <=> Nicotinate + 5-Phospho-alpha-D-ribose 1-diphosphate + ATP + H2O + H+ (R01724, EC 6.3.4.21). Catalysed by nicotinate phosphoribosyltransferase: L0C25_16505.
- Cob(I)alamin => Cobamide coenzyme. ATP + Cob(I)alamin <=> Triphosphate + Cobamide coenzyme (R01492, EC 2.5.1.17). Catalysed by cob(I)alamin adenosyltransferase: L0C25_02545, L0C25_07315.
- Pyridoxine <=> Pyridoxine phosphate. ATP + Pyridoxine <=> ADP + Pyridoxine phosphate (R01909, EC 2.7.1.35). Catalysed by pyridoxine kinase: pdxY.
- 3-(4-Hydroxyphenyl)pyruvate => Homogentisate. 3-(4-Hydroxyphenyl)pyruvate + Oxygen <=> Homogentisate + CO2 (R02521, EC 1.13.11.27). Catalysed by 4-hydroxyphenylpyruvate dioxygenase: hppD (L0C25_16395).
- L-Cysteine => [Enzyme]-S-sulfanylcysteine. [Enzyme]-cysteine + L-Cysteine <=> [Enzyme]-S-sulfanylcysteine + L-Alanine (R07460, EC 2.8.1.7). Catalysed by cysteine desulfurase: L0C25_01910, L0C25_23400.
- Octanoic acid => [Lipoyl-carrier protein E2]-N6-octanoyl-L-lysine. ATP + Octanoic acid + Lipoyl-carrier protein E2 <=> [Lipoyl-carrier protein E2]-N6-octanoyl-L-lysine + AMP + Diphosphate (R12429, EC 6.3.1.20). Catalysed by lipoate---protein ligase: L0C25_08190.
- 7,8-Dihydrobiopterin => Tetrahydrobiopterin. Tetrahydrobiopterin + NADP+ <=> 7,8-Dihydrobiopterin + NADPH + H+ (R11765, EC 1.5.1.3). Catalysed by dihydrofolate reductase: L0C25_18535.
- THF-polyglutamate <=> THF-polyglutamate. ATP + THF-polyglutamate(n) + L-Glutamate <=> ADP + Orthophosphate + THF-polyglutamate(n+1) (R04241, EC 6.3.2.17). Catalysed by dihydrofolate synthase / folylpolyglutamate synthase: L0C25_17380.

Modules complete in this genome:
- Tetrahydrofolate biosynthesis, GTP => THF (M00126)
- Adenine ribonucleotide biosynthesis, IMP => ADP,ATP (M00049)
- Pyrimidine ribonucleotide biosynthesis, UMP => UDP/UTP,CDP/CTP (M00052)
- C1-unit interconversion, prokaryotes (M00140)
- NAD biosynthesis, aspartate => quinolinate => NAD (M00115)
- Pantothenate biosynthesis, valine/L-aspartate => pantothenate (M00119)
- Coenzyme A biosynthesis, pantothenate => CoA (M00120)
- Siroheme biosynthesis, glutamyl-tRNA => siroheme (M00846)
- Lipoic acid biosynthesis, plants and bacteria, octanoyl-ACP => dihydrolipoyl-E2/H (M00881)
- Heme biosynthesis, bacteria, glutamyl-tRNA => coproporphyrin III => heme (M00926)
